iSFxv_1172 (pascalaldo/bigg_models_data): Threonine and Lysine Metabolism
Organism: an organism or community that the file does not name
16 reactions and 16 genes.
The model file names no subsystems; reactions are grouped by the subsystem or pathway that their identifiers have in BiGG, VMH, KEGG or MetaCyc, so a group may be only a fragment of its pathway.

- L-Aspartate + ATP <-> 4-Phospho-L-aspartate + ADP in the cytosol. aspartate kinase (EC 2.7.2.4), encoded by SFxv_0001 or SFxv_4379 or SFxv_4558.
- L-Aspartate 4-semialdehyde + NADP+ + Phosphate <-> 4-Phospho-L-aspartate + H+ + NADPH in the cytosol. aspartate-semialdehyde dehydrogenase (EC 1.2.1.11), encoded by SFxv_3773.
- L-Allo-threonine + NADP+ <-> L-2-Amino-3-oxobutanoate + H+ + NADPH in the cytosol. L-allo-threonine dehydrogenase (EC 1.1.1.381), encoded by SFxv_1744.
- L-2-Amino-3-oxobutanoate + H+ -> Aminoacetone + CO2 in the cytosol. L-2-amino-3-oxobutanoate decarboxylation (spontaneous) (EC 1.1.1.381), spontaneous (no gene).
- L-Homoserine + NADP+ <-> L-Aspartate 4-semialdehyde + H+ + NADPH in the cytosol. homoserine dehydrogenase (NADPH) (EC 1.1.1.3), encoded by SFxv_4379 or SFxv_0001.
- L-Aspartate 4-semialdehyde + Pyruvate -> 2,3-Dihydrodipicolinate + 2 H2O + H+ in the cytosol. dihydrodipicolinate synthase, encoded by SFxv_2776.
- 2,3-Dihydrodipicolinate + H+ + NADPH -> NADP+ + 2,3,4,5-Tetrahydrodipicolinate in the cytosol. dihydrodipicolinate reductase (NADPH) (EC 1.3.1.26), encoded by SFxv_0029.
- H2O + Succinyl-CoA + 2,3,4,5-Tetrahydrodipicolinate -> CoA + N-Succinyl-2-L-amino-6-oxoheptanedioate in the cytosol. tetrahydrodipicolinate succinylase (EC 2.3.1.117), encoded by SFxv_0165.
- 2-Oxoglutarate + N-Succinyl-LL-2,6-diaminoheptanedioate <-> L-Glutamate + N-Succinyl-2-L-amino-6-oxoheptanedioate in the cytosol. succinyldiaminopimelate transaminase (EC 2.6.1.17), encoded by SFxv_3689.
- ATP + L-Homoserine -> ADP + H+ + O-Phospho-L-homoserine in the cytosol. homoserine kinase (EC 2.7.1.39), encoded by SFxv_0002.
- H2O + O-Phospho-L-homoserine -> Phosphate + L-Threonine in the cytosol. threonine synthase (EC 4.2.3.1), encoded by SFxv_0003.
- H2O + L-Threonine O-3-phosphate -> Phosphate + L-Threonine in the periplasm. phospho-L-threonine phosphatase (periplasmic) (EC 3.1.3), encoded by SFxv_4525.
- H2O + N-Succinyl-LL-2,6-diaminoheptanedioate -> LL-2,6-Diaminoheptanedioate + Succinate in the cytosol. succinyl-diaminopimelate desuccinylase (EC 3.5.1.18), encoded by SFxv_2769.
- LL-2,6-Diaminoheptanedioate <-> meso-2,6-Diaminoheptanedioate in the cytosol. diaminopimelate epimerase (EC 5.1.1.7), encoded by SFxv_4234.
- meso-2,6-Diaminoheptanedioate + H+ -> CO2 + L-Lysine in the cytosol. diaminopimelate decarboxylase (EC 4.1.1.20), encoded by SFxv_3123.
- H+ + L-Lysine -> 1,5-Diaminopentane + CO2 in the cytosol. lysine decarboxylase (EC 4.1.1.18), encoded by SFxv_0186.